# Phosphatidylcholine Biosynthesis PC(18:1(11Z)/18:2(9Z,12Z)) (SMP0063852, PW064860)

Organism: Arabidopsis thaliana
Category: Metabolite Pathway / Metabolic

## Summary
Phosphatidylcholines (PC) are a class of phospholipids that incorporate a phosphocholine headgroup into a diacylglycerol backbone. They are the most abundant phospholipid in eukaryotic cell membranes and has both structural and signalling roles. In eukaryotes, there exist two phosphatidylcholine biosynthesis pathways: the Kennedy pathway and the methylation pathway. The Kennedy pathway begins with the direct phosphorylation of free choline into phosphocholine followed by conversion into CDP-choline and subsequently phosphatidylcholine. It is the major synthesis route in animals. The methylation pathway involves the 3 successive methylations of phosphoethanolamine to form phosphocholine which is then funnelled into the Kennedy pathway to make phosphatidylcholine. In plants, phosphatidylcholine biosynthesis is implemented using a mix between the two pathways. An alternative of the methylation pathway uses phosphatidylethanolamine as a starting compound, but no enzyme has been found in Arabidopsis to catalyze the first methylation to form phosphatidyl-N-methylethanolamine. Many enzymes involved in this pathway are localized to the cell membrane but are not drawn as such for clarity. Instead, they are indicated with a dark green colour and appear to be free floating in the cytosol. The first reaction of the Kennedy pathway involves the membrane-localized enzyme choline/ethanolamine kinase catalyzing the conversion of choline into phosphocholine. Second, choline-phosphate cytidylyltransferase catalyzes the conversion of phosphocholine to CDP-choline. Last, choline/ethanolaminephosphotransferase, localized to the cell membrane, catalyzes phosphatidylcholine biosynthesis from CDP-choline. It requires either magnesium or manganese ions as cofactors. Note that phosphatidylcholine can be converted to either phosphocholine by a non-specific phospholipase or converted to choline by phospholipase D. Phosphocholine can also be converted to choline via phosphoethanolamine/phosphocholine phosphatase. The methylation pathway begins with serine decarboxylase catalyzing the biosynthesis of ethanolamine from serine. It requires pyridoxal 5'-phosphate as a cofactor. Next, choline/ethanolamine kinase, localized to the cell membrane, catalyzes the conversion of ethanolamine to phosphoethanolamine. Phosphoethanolamine N-methyltransferase (PEAMT), located in the cytosol, then catalyzes three sequential N-methylation steps to convert phosphoethanolamine to phosphocholine. PEAMT uses S-adenosyl-L-methionine as a methyl donor. Phosphocholine then enters the Kennedy pathway. Alternatively, in a subpathway parallel to the Kennedy pathway, phosphoethanolamine can be converted into phosphatidylethanolamine. Phosphatidylethanolamine is also synthesized from phosphatidylserine in the endoplasmic reticulum by phosphatidylserine decarboxylase. Note that phosphatidylethanolamine can be converted to either phosphoethanolamine by a non-specific phospholipase or converted to ethanolamine by phospholipase D. The two methylated intermediates N-methylethanolamine phosphate and N-dimethylethanolamine phosphate can also undergo reactions parallel to the Kennedy pathway to form the methylated intermediates of phosphatidylethanolamine (otherwise catalyzed by phosphatidyl-N-methylethanolamine N-methyltransferase, localized to the endoplasmic reticulum membrane, to form phosphatidylcholine).

## Proteins
choline-phosphate cytidylyltransferase 1 (CCT1, Q9ZV56); choline/ethanolamine kinase (CK1, Q9M9H6); serine decarboxylase (EMB1075, Q9MA74); phosphoethanolamine/phosphocholine phosphatase (PEPC1, Q9FZ62); phosphoethanolamine N-methyltransferase 1 (XPL1, Q9FR44); phospholipase D alpha (PLDALPHA1, Q38882); phosphatidyl-N-methylethanolamine N-methyltransferase (PLMT, Q9SAH5); phosphatidylserine decarboxylase proenzyme 3 (PSD3, A4GNA8); non-specific phospholipase C4 (NPC4, Q9SRQ7); choline/ethanolaminephosphotransferase 1 (AAPT1, O82567); ethanolamine-phosphate cytidylyltransferase (PECT1, Q9ZVI9)

## Metabolites
Adenosine diphosphate; Adenosine triphosphate; CDP-Choline; CDP-Ethanolamine; CDP-N-dimethylethanolamine; CDP-N-methylethanolamine; Carbon dioxide; Choline; Cytidine monophosphate; Cytidine triphosphate; DG(18:1(11Z)/18:2(9Z,12Z)/0:0); Ethanolamine; Hydrogen Ion; L-Serine; N-dimethylethanolamine phosphate; N-methylethanolamine phosphate; O-Phosphoethanolamine; PA(18:1(11Z)/18:2(9Z,12Z)); PC(18:1(11Z)/18:2(9Z,12Z)); PE(18:1(11Z)/18:2(9Z,12Z)); PE-NMe(18:1(11Z)/18:2(9Z,12Z)); PE-NMe2(18:1(11Z)/18:2(9Z,12Z)); PS(18:1(11Z)/18:2(9Z,12Z)); Phosphorylcholine; Pyrophosphate; S-Adenosylhomocysteine; S-Adenosylmethionine; Water

## Reactions
1. Hydrogen Ion + L-Serine => Ethanolamine + Carbon dioxide; catalysed by serine decarboxylase (EMB1075); EC 4.1.1.-
2. Ethanolamine + Adenosine triphosphate => Adenosine diphosphate + Hydrogen Ion + O-Phosphoethanolamine; catalysed by choline/ethanolamine kinase (CK1); EC 2.7.1.82
3. O-Phosphoethanolamine + S-Adenosylmethionine => S-Adenosylhomocysteine + Hydrogen Ion + N-methylethanolamine phosphate; catalysed by phosphoethanolamine N-methyltransferase 1 (XPL1); EC 2.1.1.103
4. N-methylethanolamine phosphate + S-Adenosylmethionine => S-Adenosylhomocysteine + Hydrogen Ion + N-dimethylethanolamine phosphate; catalysed by phosphoethanolamine N-methyltransferase 1 (XPL1); EC 2.1.1.103
5. N-dimethylethanolamine phosphate + S-Adenosylmethionine => S-Adenosylhomocysteine + Hydrogen Ion + Phosphorylcholine; catalysed by phosphoethanolamine N-methyltransferase 1 (XPL1)
6. Water + Phosphorylcholine => Choline + Pyrophosphate; catalysed by phosphoethanolamine/phosphocholine phosphatase (PEPC1); EC 3.1.3.75
7. Choline + Adenosine triphosphate => Adenosine diphosphate + Phosphorylcholine; catalysed by choline/ethanolamine kinase (CK1)
8. Cytidine triphosphate + Phosphorylcholine => CDP-Choline + Pyrophosphate; catalysed by choline-phosphate cytidylyltransferase 1 (CCT1); EC 2.7.7.15
9. Cytidine triphosphate + Hydrogen Ion + N-dimethylethanolamine phosphate => CDP-N-dimethylethanolamine + Pyrophosphate; catalysed by choline-phosphate cytidylyltransferase 1 (CCT1); EC 2.7.7.-
10. Cytidine triphosphate + Hydrogen Ion + N-methylethanolamine phosphate => CDP-N-methylethanolamine + Pyrophosphate; catalysed by choline-phosphate cytidylyltransferase 1 (CCT1); EC 2.7.7.57
11. Cytidine triphosphate + O-Phosphoethanolamine => CDP-Ethanolamine + Pyrophosphate; catalysed by ethanolamine-phosphate cytidylyltransferase (PECT1); EC 2.7.7.14
12. PS(18:1(11Z)/18:2(9Z,12Z)) => Carbon dioxide + PE(18:1(11Z)/18:2(9Z,12Z)); catalysed by phosphatidylserine decarboxylase proenzyme 3 (PSD3)
13. Transport: PE(18:1(11Z)/18:2(9Z,12Z)) [Endoplasmic Reticulum] => PE(18:1(11Z)/18:2(9Z,12Z)) [Cytoplasm]
14. Water + PE(18:1(11Z)/18:2(9Z,12Z)) => Ethanolamine + PA(18:1(11Z)/18:2(9Z,12Z)); catalysed by phospholipase D alpha (PLDALPHA1)
15. Water + PE(18:1(11Z)/18:2(9Z,12Z)) => DG(18:1(11Z)/18:2(9Z,12Z)/0:0) + O-Phosphoethanolamine; catalysed by non-specific phospholipase C4 (NPC4)
16. CDP-N-dimethylethanolamine + DG(18:1(11Z)/18:2(9Z,12Z)/0:0) => Cytidine monophosphate + PE-NMe2(18:1(11Z)/18:2(9Z,12Z)) + Hydrogen Ion; catalysed by choline/ethanolaminephosphotransferase 1 (AAPT1); EC 2.7.8.-
17. Transport: PE-NMe2(18:1(11Z)/18:2(9Z,12Z)) [Cytoplasm] => PE-NMe2(18:1(11Z)/18:2(9Z,12Z)) [Endoplasmic Reticulum]
18. PE-NMe2(18:1(11Z)/18:2(9Z,12Z)) + S-Adenosylmethionine => S-Adenosylhomocysteine + PC(18:1(11Z)/18:2(9Z,12Z)); catalysed by phosphatidyl-N-methylethanolamine N-methyltransferase (PLMT)
19. Transport: PC(18:1(11Z)/18:2(9Z,12Z)) [Endoplasmic Reticulum] => PC(18:1(11Z)/18:2(9Z,12Z)) [Cytoplasm]
20. Water + PC(18:1(11Z)/18:2(9Z,12Z)) => DG(18:1(11Z)/18:2(9Z,12Z)/0:0) + Phosphorylcholine; catalysed by non-specific phospholipase C4 (NPC4)
21. DG(18:1(11Z)/18:2(9Z,12Z)/0:0) + CDP-Choline => Cytidine monophosphate + PC(18:1(11Z)/18:2(9Z,12Z)) + Hydrogen Ion; catalysed by choline/ethanolaminephosphotransferase 1 (AAPT1); EC 2.7.8.2
22. Water + PC(18:1(11Z)/18:2(9Z,12Z)) => PA(18:1(11Z)/18:2(9Z,12Z)) + Hydrogen Ion + Choline; catalysed by phospholipase D alpha (PLDALPHA1)
23. DG(18:1(11Z)/18:2(9Z,12Z)/0:0) + CDP-N-methylethanolamine => Cytidine monophosphate + Hydrogen Ion + PE-NMe(18:1(11Z)/18:2(9Z,12Z)); catalysed by choline/ethanolaminephosphotransferase 1 (AAPT1); EC 2.7.8.-
24. Transport: PE-NMe(18:1(11Z)/18:2(9Z,12Z)) [Cytoplasm] => PE-NMe(18:1(11Z)/18:2(9Z,12Z)) [Endoplasmic Reticulum]
25. PE-NMe(18:1(11Z)/18:2(9Z,12Z)) + S-Adenosylmethionine => S-Adenosylhomocysteine + PE-NMe2(18:1(11Z)/18:2(9Z,12Z)); catalysed by phosphatidyl-N-methylethanolamine N-methyltransferase (PLMT)
26. CDP-Ethanolamine + DG(18:1(11Z)/18:2(9Z,12Z)/0:0) => Cytidine monophosphate + PE(18:1(11Z)/18:2(9Z,12Z)); catalysed by choline/ethanolaminephosphotransferase 1 (AAPT1)

## References
PMID 25966764, PMID 22024570, PMID 22791820, PMID 17189343, PMID 22303259, PMID 15147879, PMID 11461929, PMID 23995083